pMeOH (Rodri-rf/Metabolic_engineering_weird_tests): Methionine Metabolism
Organism: Escherichia coli str. K-12 substr. MG1655
19 reactions and 20 genes.
The model file names no subsystems; reactions are grouped by the subsystem or pathway that their identifiers have in BiGG, VMH, KEGG or MetaCyc, so a group may be only a fragment of its pathway.

1. Homoserine O-succinyltransferase, EC 2.3.1.46
   L-Homoserine + Succinyl-CoA -> CoA + O-Succinyl-L-homoserine  (cytosol)
   Genes: metA

2. O-succinylhomoserine lyase (L-cysteine), EC 2.5.1.48
   L-Cysteine + O-Succinyl-L-homoserine -> L-Cystathionine + H+ + Succinate  (cytosol)
   Genes: metB

3. Cystathionine b-lyase, EC 4.4.1.8
   L-Cystathionine + H2O -> L-Homocysteine + Ammonium + Pyruvate  (cytosol)
   Genes: metC or malY

4. Homocysteine S-methyltransferase, EC 2.1.1.10
   S-Adenosyl-L-methionine + L-Homocysteine -> S-Adenosyl-L-homocysteine + H+ + L-Methionine  (cytosol)
   Genes: mmuM

5. S-adenosylhomocysteine nucleosidase, EC 3.2.2.9
   S-Adenosyl-L-homocysteine + H2O -> Adenine + S-Ribosyl-L-homocysteine  (cytosol)
   Genes: mtn

6. S-ribosylhomocysteine cleavage enzyme, EC 4.4.1.21
   S-Ribosyl-L-homocysteine -> 4,5-dihydroxy-2,3-pentanedione + L-Homocysteine  (cytosol)
   Genes: luxS

7. Autoinducer-2 kinase
   ATP + 4,5-dihydroxy-2,3-pentanedione -> ADP + (4S)-4-hydroxy-5-phosphonooxypentane-2,3-dione + H+  (cytosol)
   Genes: lsrK

8. Phospho-AI-2 isomerase
   (4S)-4-hydroxy-5-phosphonooxypentane-2,3-dione -> 3-hydroxy-5-phosphonooxypentane-2,4-dione  (cytosol)
   Genes: lsrG

9. 3-hydroxy-2,4-pentadione 5-phosphate thiolase
   CoA + 3-hydroxy-5-phosphonooxypentane-2,4-dione -> Acetyl-CoA + Dihydroxyacetone phosphate  (cytosol)
   Genes: lsrF

10. L-amino acid N-acyltransferase
   Acetyl-CoA + L-Methionine <-> N-Acetylmethionine + CoA + H+  (cytosol)
   Genes: mnaT

11. 4,5-dihydroxy-2,3-pentanedione cyclization (spontaneous)
   4,5-dihydroxy-2,3-pentanedione -> (2R,4S)-2-methyl-2,4-dihydroxydihydrofuran-3-one  (cytosol)
   Genes: none (spontaneous)

12. (2R,4S)-2-methyl-2,3,3,4-tetrahydroxytetrahydrofuran synthesis (spontaneous)
   H2O + (2R,4S)-2-methyl-2,4-dihydroxydihydrofuran-3-one -> (2R,4S)-2-methyl-2,3,3,4-tetrahydroxytetrahydrofuran  (cytosol)
   Genes: none (spontaneous)

13. Methionine synthase, EC 2.1.1.13
   5-Methyltetrahydrofolate + L-Homocysteine -> H+ + L-Methionine + 5,6,7,8-Tetrahydrofolate  (cytosol)
   Genes: metH or metE

14. Methionine adenosyltransferase, EC 2.5.1.6
   ATP + H2O + L-Methionine -> S-Adenosyl-L-methionine + Phosphate + Diphosphate  (cytosol)
   Genes: metK

15. Methionine oxidation (spontaneous)
   Hydrogen peroxide + L-Methionine -> H2O + L-Methionine Sulfoxide  (cytosol)
   Genes: none (spontaneous)

16. L-methionine-S-oxide reductase, EC 1.8.4.14, 1.8.4.13
   L-Methionine Sulfoxide + Reduced thioredoxin -> H2O + L-Methionine + Oxidized thioredoxin  (cytosol)
   Genes: (trxC and msrA) or (trxA and msrA) or (bisC and trxC) or (bisC and trxA)

17. Methionine oxidation 2 (spontaneous)
   Hydrogen peroxide + L-Methionine -> H2O + L-methionine-R-sulfoxide  (cytosol)
   Genes: none (spontaneous)

18. L-methionine-R-sulfoxide reductase, EC 1.8.4.14
   L-methionine-R-sulfoxide + Reduced thioredoxin -> H2O + L-Methionine + Oxidized thioredoxin  (cytosol)
   Genes: (trxC and msrB) or (trxA and msrB) or (msrC and trxA) or (msrC and trxC)

19. Homocysteine Methyltransferase, EC 2.1.1.10
   L-Homocysteine + S-Methyl-L-methionine -> H+ + 2 L-Methionine  (cytosol)
   Genes: mmuM